One subsystem of AGORA 1.03 Campylobacter hyointestinalis subsp. hyointestinalis LMG 9260, a genome-scale metabolic model of Campylobacter hyointestinalis subsp. hyointestinalis LMG 9260: 11 reactions and 3 genes.

reaction | equation | compartment | EC | gene rule | PMID
Cobinamide adenyltransferase | ATP + Cobinamide + H+ ⇌ Adenosyl cobinamide + triphosphate(5-) | cytosol | 2.5.1.17 | unknown gene | -
Adenosyl cobinamide kinase | Adenosyl cobinamide + ATP → Adenosyl cobinamide phosphate + ADP + H+ | cytosol | 2.7.1.156 | unknown gene | -
Adenosyl cobinamide phosphate guanyltransferase | Adenosyl cobinamide phosphate + GTP + H+ → Adenosine-GDP-cobinamide + Diphosphate | cytosol | 2.7.7.62 | unknown gene | -
Adenosylcobalamin 5-phosphate synthase | Adenosine-GDP-cobinamide + N1-(alpha-D-ribosyl)-5,6-dimethylbenzimidazole → Adenosylcobalamin + GMP + H+ | cytosol | 2.7.8.26 | unknown gene | -
precorrin-8X methylmutase | cobalt-precorrin 8 ⇌ Cobyrinate | cytosol | 5.4.99.60 | g.240203.CDS.26 or g.240203.CDS.887 | -
Oxygen Independent coproporphyrinogen-III oxidase | 2 S-Adenosyl-L-methionine + Coproporphyrinogen III → 2 CO2 + 2 5-Deoxyadenosine + 2 L-methionine + Protoporphyrinogen IX | cytosol | 1.3.98.3, 1.3.99.22 | g.240203.CDS.475 | -
precorrin-8X methylmutase | H+ + Precorrin 8 → Hydrogenobyrinate | cytosol | 5.4.99.61 | g.240203.CDS.887 or g.240203.CDS.26 | -
alpha-ribazole 5-phosphate phosphatase | N1-(5-Phospho-alpha-D-ribosyl)-5,6-dimethylbenzimidazole + H2O → phosphate + N1-(alpha-D-ribosyl)-5,6-dimethylbenzimidazole | cytosol | 3.1.3.73 | unknown gene | -
uroporphyrinogen methyltransferase | 2 S-Adenosyl-L-methionine + Uroporphyrinogen III → 2 S-Adenosyl-L-homocysteine + dihydrosirohydrochlorin + H+ | cytosol | 2.1.1.107 | unknown gene | -
sirohydrochlorin dehydrogenase (NAD) | dihydrosirohydrochlorin + NAD+ → H+ + NADH + sirohydrochlorin | cytosol | 1.3.1.76 | unknown gene | -
sirohydrochlorin ferrochelatase | Fe2+ + sirohydrochlorin → 3 H+ + Siroheme | cytosol | 4.99.1.4 | unknown gene | -

Subsystem: Vitamin B12 metabolism